One subsystem of KBase model GCF_000266945.1, a genome-scale metabolic model of Desulfomonile tiedjei DSM 6799: 6 reactions and 5 genes.
The model file names no subsystems; reactions are grouped by the subsystem or pathway that their identifiers have in BiGG, VMH, KEGG or MetaCyc, so a group may be only a fragment of its pathway.

1. 5-methyltetrahydrofolate:NADP+ oxidoreductase, EC 1.5.1.20
   NADP + 5-Methyltetrahydrofolate ⇌ NADPH + H+ + 5-10-Methylenetetrahydrofolate  (cytosol)
   Genes: DESTI_RS14660 and DESTI_RS27740 and DESTI_RS24355

2. 5,10-methylenetetrahydrofolate:NADP+ oxidoreductase, EC 1.5.1.5
   NADP + 5-10-Methylenetetrahydrofolate ⇌ NADPH + 5-10-Methenyltetrahydrofolate  (cytosol)
   Genes: DESTI_RS11890

3. 5,10-Methenyltetrahydrofolate 5-hydrolase(decyclizing), EC 3.5.4.9
   H2O + 5-10-Methenyltetrahydrofolate ⇌ H+ + 10-Formyltetrahydrofolate  (cytosol)
   Genes: DESTI_RS13740 or DESTI_RS11890

4. Formate:tetrahydrofolate ligase (ADP-forming), EC 6.3.4.3
   ATP + Formate + Tetrahydrofolate ⇌ ADP + Phosphate + 10-Formyltetrahydrofolate  (cytosol)
   Genes: DESTI_RS13740

5. 5-methyltetrahydrofolate:NAD+ oxidoreductase, EC 1.5.1.20
   NAD + 5-Methyltetrahydrofolate ⇌ NADH + H+ + 5-10-Methylenetetrahydrofolate  (cytosol)
   Genes: DESTI_RS24355 and DESTI_RS27740 and DESTI_RS14660

6. 5,6,7,8-Tetrahydrofolate:NADP+ oxidoreductase, EC 1.5.1.3
   NADPH + H+ + Dihydrofolate → NADP + Tetrahydrofolate  (cytosol)

Genes: DESTI_RS14660, DESTI_RS27740, DESTI_RS24355, DESTI_RS11890, DESTI_RS13740

Subsystem: One carbon pool by folate